Cardiolipin Biosynthesis CL(8:0/18:2(9Z,11Z)/23:0/23:0) (SMP0241879)

Organism: Homo sapiens
Category: Metabolite Pathway / Metabolic

Summary:
Cardiolipin (CL) is an important component of the inner mitochondrial membrane where it constitutes about 20% of the total lipid composition. It is essential for the optimal function of numerous enzymes that are involved in mitochondrial energy metabolism (Wikipedia). Cardiolipin biosynthesis occurs mainly in the mitochondria, but there also exists an alternative synthesis route for CDP-diacylglycerol that takes place in the endoplasmic reticulum. This second route may supplement this pathway. All membrane-localized enzymes are coloured dark green in the image. First, dihydroxyacetone phosphate (or glycerone phosphate) from glycolysis is used by the cytosolic enzyme glycerol-3-phosphate dehydrogenase [NAD(+)] to synthesize sn-glycerol 3-phosphate. Second, the mitochondrial outer membrane enzyme glycerol-3-phosphate acyltransferase esterifies an acyl-group to the sn-1 position of sn-glycerol 3-phosphate to form 1-acyl-sn-glycerol 3-phosphate (lysophosphatidic acid or LPA). Third, the enzyme 1-acyl-sn-glycerol-3-phosphate acyltransferase converts LPA into phosphatidic acid (PA or 1,2-diacyl-sn-glycerol 3-phosphate) by esterifying an acyl-group to the sn-2 position of the glycerol backbone. PA is then transferred to the inner mitochondrial membrane to continue cardiolipin synthesis. Fourth, magnesium-dependent phosphatidate cytidylyltransferase catalyzes the conversion of PA into CDP-diacylglycerol. Fifth, CDP-diacylglycerol--glycerol-3-phosphate 3-phosphatidyltransferase synthesizes phosphatidylglycerophosphate (PGP). Sixth, phosphatidylglycerophosphatase and protein-tyrosine phosphatase dephosphorylates PGP to form phosphatidylglycerol (PG). Last, cardiolipin synthase catalyzes the synthesis of cardiolipin by transferring a phosphatidyl group from a second CDP-diacylglycerol to PG. It requires a divalent metal cation cofactor.

Reactions among these elements:
1. Dihydroxyacetone phosphate + NADH => Glycerol 3-phosphate + NAD; catalyst: Glycerol-3-phosphate dehydrogenase [NAD(+)], cytoplasmic (GPD1)
2. Octanoyl-CoA + Glycerol 3-phosphate => Coenzyme A + LysoPA(8:0/0:0); catalyst: Glycerol-3-phosphate acyltransferase (GPAM)

Proteins:
Glycerol-3-phosphate dehydrogenase [NAD(+)], cytoplasmic (GPD1, P21695); 1-Acyl-sn-glycerol-3-phosphate acyltransferase epsilon (AGPAT5, Q9NUQ2); Phosphatidate cytidylyltransferase 2 (CDS2, O95674); CDP-diacylglycerol--glycerol-3-phosphate 3-phosphatidyltransferase, mitochondrial (PGS1, Q32NB8); Phosphatidylglycerophosphatase and protein-tyrosine phosphatase 1 (PTPMT1, Q8WUK0); Cardiolipin synthase (CRLS1, Q9UJA2); Glycerol-3-phosphate acyltransferase

Genes in the diagram:
GPAM

Metabolites:
(9Z,11Z)-Octadecadienoyl-CoA; Coenzyme A; Cytidine monophosphate; Cytidine triphosphate; Dihydroxyacetone phosphate; Glycerol 3-phosphate; Hydrogen Ion; LysoPA(8:0/0:0); NAD; NADH; Octanoyl-CoA; PG(16:0/16:0); Phosphate; Pyrophosphate; Water

References:
PMID 16678169, PMID 21173190, PMID 22409430, PMID 18238778, PMID 24549054, PMID 7772607, PMID 14702039, PMID 17974005